blankName (QuantitativeBiology/ai-hackathon-humangem): Carnitine shuttle (peroxisomal)
Organism: Homo sapiens
8 reactions and 7 genes.

1. MAR03027
   L-carnitine [cytosol] + malonyl-carnitine [peroxisome] <=> L-carnitine [peroxisome] + malonyl-carnitine [cytosol]
   Evidence: PMID 14598172, 18406340, 6361812, 8132483, 1735445, 1988962, 2351134, 2355017, 7892212

2. palmitoyl-CoA:L-carnitine O-palmitoyltransferase (MAR03028), EC 2.3.1.21
   CoA + malonyl-carnitine <=> L-carnitine + malonyl-CoA  (peroxisome)
   Genes: CPT1A or CPT1C or CPT1B
   Evidence: PMID 1735445, 1988962, 2355017, 6361812, 7892212

3. MAR03029
   L-carnitine [cytosol] + O-acetylcarnitine [peroxisome] <=> L-carnitine [peroxisome] + O-acetylcarnitine [cytosol]
   Genes: CRAT
   Evidence: PMID 14598172, 1735445, 18406340, 1988962, 2351134, 2355017, 6361812, 7892212, 8132483

4. Acetyl-CoA:carnitine O-acetyltransferase (MAR03030), EC 2.3.1.7
   CoA + O-acetylcarnitine <=> acetyl-CoA + L-carnitine  (peroxisome)
   Genes: CRAT
   Evidence: PMID 2351134, 12562770, 14598172, 2351134, 6361812, 8132483

5. MAR03033
   L-carnitine [cytosol] + L-octanoylcarnitine [peroxisome] <=> L-carnitine [peroxisome] + L-octanoylcarnitine [cytosol]
   Genes: SLC25A20 or SLC25A29
   Evidence: PMID 14598172, 18406340, 6361812, 8132483, 1735445, 1988962, 2351134, 2355017, 7892212

6. Octanoyl-CoA:L-carnitine O-octanoyltransferase (MAR03034), EC 2.3.1.137
   CoA + L-octanoylcarnitine <=> L-carnitine + octanoyl-CoA  (peroxisome)
   Genes: CROT
   Evidence: PMID 1735445, 1988962, 2355017, 6361812, 7892212

7. MAR03035
   L-carnitine [cytosol] + O-propanoylcarnitine [peroxisome] <=> L-carnitine [peroxisome] + O-propanoylcarnitine [cytosol]
   Genes: SLC25A20 or SLC25A29

8. MAR03037, EC 2.3.1.137
   CoA + O-propanoylcarnitine <=> L-carnitine + propanoyl-CoA  (peroxisome)
   Genes: CRAT
   Evidence: PMID 2351134, 12562770